# Porphyrin metabolism - Streptomyces sp. Sge12
KEGG pathway stsg00860
Organism: Streptomyces sp. Sge12 (Prokaryotes > Bacteria > Actinomycetota > Streptomyces)
Derived from the reference map by orthology, which does not show that the pathway is active here.
Only part of this genome's gene assignments is listed here.
Class: Metabolism > Metabolism of cofactors and vitamins

Porphyrins are a group of chemical compounds with the backbone ring structure consisting of four linked pyrrole units. Metal complexes of porphyrins, as well as those of corrinoids with the one-carbon shorter ring structure, play important biological roles. They include iron-containing heme, magnesium-containing chlorophyll, nickel-containing coenzyme F430 and cobalt-containing cobamide (such as vitamin B12 coenzyme) as shown in this map.

Reactions
Cobalt-precorrin 8 <=> Cobyrinate (R05814, EC 5.4.99.60). Catalysed by precorrin-8X/cobalt-precorrin-8 methylmutase: cobH (B6R96_08080).
Precorrin 8X <=> Hydrogenobyrinate (R05177, EC 5.4.99.61). Catalysed by precorrin-8X/cobalt-precorrin-8 methylmutase: cobH.
Dimethylbenzimidazole => N1-(5-Phospho-alpha-D-ribosyl)-5,6-dimethylbenzimidazole. Nicotinate D-ribonucleotide + Dimethylbenzimidazole <=> Nicotinate + N1-(5-Phospho-alpha-D-ribosyl)-5,6-dimethylbenzimidazole + H+ (R04148, EC 2.4.2.21). Catalysed by nicotinate-nucleotide--dimethylbenzimidazole phosphoribosyltransferase: B6R96_28455.

Modules complete in this genome
Cobalamin biosynthesis, cobyrinate a,c-diamide => cobalamin (M00122)
